One subsystem of S65_minglc_871_04-11-2021 (andreas-wagner-uzh/community-assembly-2022), a genome-scale metabolic model of an organism or community that the file does not name: 3 reactions.
The model file names no subsystems; reactions are grouped by the subsystem or pathway that their identifiers have in BiGG, VMH, KEGG or MetaCyc, so a group may be only a fragment of its pathway.

reaction | equation | compartment | EC | gene rule | PMID
D-Fructose-6-phosphate D-erythrose-4-phosphate-lyase | Phosphate + D-fructose-6-phosphate -> H2O + actp + D-Erythrose4-phosphate | cytosol | - | - | -
Sedoheptulose 1,7-bisphosphate D-glyceraldehyde-3-phosphate-lyase | Glycerone-phosphate + D-Erythrose4-phosphate -> s17bp | cytosol | - | - | -
Sedoheptulose 1,7-bisphosphate 1-phosphohydrolase | H2O + s17bp -> Phosphate + s7p | cytosol | - | - | -

Subsystem: Carbon fixation in photosynthetic organisms